Mada106 (Talon-Jost/SynCom): cholesterol degradation to androstenedione I (cholesterol oxidase)
Organism: an organism or community that the file does not name
60 reactions and 5 genes.

1. Succinyl-CoA:acetyl-CoA C-acyltransferase, EC 2.3.1.9, 2.3.1.16
   CoA + 3-Oxoadipyl-CoA -> Acetyl-CoA + Succinyl-CoA  (cytosol)
   Genes: gnl_DSMZ_unitig_0_quiver_consensus_1456255_1457514 or gnl_DSMZ_unitig_0_quiver_consensus_2229361_2230407
   KEGG R00829; MetaNetX MNXR94967

2. acetyl-CoA:propanoyl-CoA 2-C-acetyltransferase, EC 2.3.1.9, 2.3.1.16
   Acetyl-CoA + Propionyl-CoA <-> CoA + 2-Methylacetoacetyl-CoA  (cytosol)
   Genes: gnl_DSMZ_unitig_0_quiver_consensus_1456255_1457514 or gnl_DSMZ_unitig_0_quiver_consensus_2229361_2230407
   KEGG R00927; MetaNetX MNXR95195

3. butanoyl-CoA:acetyl-CoA C-butanoyltransferase, EC 2.3.1.9, 2.3.1.16
   Acetyl-CoA + Butyryl-CoA <-> CoA + 3-Oxohexanoyl-CoA  (cytosol)
   Genes: gnl_DSMZ_unitig_0_quiver_consensus_1456255_1457514 or gnl_DSMZ_unitig_0_quiver_consensus_2229361_2230407
   KEGG R01177; MetaNetX MNXR95196

4. (S)-Hydroxyhexanoyl-CoA:NAD+ oxidoreductase, EC 1.1.1.35
   NAD + (S)-Hydroxyhexanoyl-CoA <-> H+ + NADH + 3-Oxohexanoyl-CoA  (cytosol)
   Genes: gnl_DSMZ_unitig_0_quiver_consensus_41105_43258
   KEGG R04748; MetaNetX MNXR100543

5. Octanoyl-CoA:acetyl-CoA C-acyltransferase, EC 2.3.1.9, 2.3.1.16
   Acetyl-CoA + Octanoyl-CoA <-> CoA + 3-Oxodecanoyl-CoA  (cytosol)
   Genes: gnl_DSMZ_unitig_0_quiver_consensus_1456255_1457514 or gnl_DSMZ_unitig_0_quiver_consensus_2229361_2230407
   KEGG R03778; MetaNetX MNXR95198

6. (S)-Hydroxydecanoyl-CoA:NAD+ oxidoreductase, EC 1.1.1.35
   NAD + (S)-Hydroxydecanoyl-CoA <-> H+ + NADH + 3-Oxodecanoyl-CoA  (cytosol)
   Genes: gnl_DSMZ_unitig_0_quiver_consensus_41105_43258
   KEGG R04743; MetaNetX MNXR100545

7. myristoyl-CoA:acetylCoA C-myristoyltransferase, EC 2.3.1.9, 2.3.1.16
   Acetyl-CoA + Myristoyl-CoA <-> CoA + 3-Oxopalmitoyl-CoA  (cytosol)
   Genes: gnl_DSMZ_unitig_0_quiver_consensus_1456255_1457514 or gnl_DSMZ_unitig_0_quiver_consensus_2229361_2230407
   KEGG R03991; MetaNetX MNXR95203

8. (S)-3-Hydroxyhexadecanoyl-CoA:NAD+ oxidoreductase, EC 1.1.1.35
   NAD + (S)-3-Hydroxyhexadecanoyl-CoA <-> H+ + NADH + 3-Oxopalmitoyl-CoA  (cytosol)
   Genes: gnl_DSMZ_unitig_0_quiver_consensus_41105_43258
   KEGG R04737; MetaNetX MNXR100548

9. Decanoyl-CoA:acetyl-CoA C-acyltransferase, EC 2.3.1.9, 2.3.1.16
   Acetyl-CoA + Decanoyl-CoA <-> CoA + 3-Oxododecanoyl-CoA  (cytosol)
   Genes: gnl_DSMZ_unitig_0_quiver_consensus_1456255_1457514 or gnl_DSMZ_unitig_0_quiver_consensus_2229361_2230407
   KEGG R04742; MetaNetX MNXR95200

10. (S)-3-Hydroxydodecanoyl-CoA:NAD+ oxidoreductase, EC 1.1.1.35
   NAD + (S)-3-Hydroxydodecanoyl-CoA <-> H+ + NADH + 3-Oxododecanoyl-CoA  (cytosol)
   Genes: gnl_DSMZ_unitig_0_quiver_consensus_41105_43258
   KEGG R04741; MetaNetX MNXR100546

11. Hexanoyl-CoA:acetyl-CoA C-acyltransferase, EC 2.3.1.9, 2.3.1.16
   Acetyl-CoA + Hexanoyl-CoA <-> CoA + 3-Oxooctanoyl-CoA  (cytosol)
   Genes: gnl_DSMZ_unitig_0_quiver_consensus_1456255_1457514 or gnl_DSMZ_unitig_0_quiver_consensus_2229361_2230407
   KEGG R04747; MetaNetX MNXR109092

12. (S)-Hydroxyoctanoyl-CoA:NAD+ oxidoreductase, EC 1.1.1.35
   NAD + (S)-Hydroxyoctanoyl-CoA <-> H+ + NADH + 3-Oxooctanoyl-CoA  (cytosol)
   Genes: gnl_DSMZ_unitig_0_quiver_consensus_41105_43258
   KEGG R04745; MetaNetX MNXR100544

13. rxn03796, EC 2.3.1.9, 2.3.1.16
   CoA + Benzoyl acetyl-CoA <-> H+ + Acetyl-CoA + Benzoyl-CoA  (cytosol)
   Genes: gnl_DSMZ_unitig_0_quiver_consensus_1456255_1457514 or gnl_DSMZ_unitig_0_quiver_consensus_2229361_2230407
   KEGG R05506; MetaNetX MNXR109642

14. Acyl-CoA:acetyl-CoA C-acyltransferase, EC 2.3.1.9, 2.3.1.16
   Acetyl-CoA + Acyl-CoA <-> CoA + 3-Oxoacyl-CoA  (cytosol)
   Genes: gnl_DSMZ_unitig_0_quiver_consensus_1456255_1457514 or gnl_DSMZ_unitig_0_quiver_consensus_2229361_2230407
   KEGG R00391; MetaNetX MNXR100928

15. (3S)-3-Hydroxyacyl-CoA:NAD+ oxidoreductase, EC 1.1.1.35
   NAD + (S)-3-Hydroxyacyl-CoA <-> H+ + NADH + 3-Oxoacyl-CoA  (cytosol)
   Genes: gnl_DSMZ_unitig_0_quiver_consensus_41105_43258
   KEGG R01778; MetaNetX MNXR100551

16. Lauroyl-CoA:acetyl-CoA C-acyltransferase, EC 2.3.1.9, 2.3.1.16
   Acetyl-CoA + Lauroyl-CoA <-> CoA + 3-Oxotetradecanoyl-CoA  (cytosol)
   Genes: gnl_DSMZ_unitig_0_quiver_consensus_1456255_1457514 or gnl_DSMZ_unitig_0_quiver_consensus_2229361_2230407
   KEGG R03858; MetaNetX MNXR95201

17. (S)-3-Hydroxytetradecanoyl-CoA:NAD+ oxidoreductase, EC 1.1.1.35
   H+ + NADH + 3-Oxotetradecanoyl-CoA -> NAD + (S)-3-Hydroxytetradecanoyl-CoA  (cytosol)
   Genes: gnl_DSMZ_unitig_0_quiver_consensus_41105_43258
   KEGG R04739; MetaNetX MNXR100547

18. rxn07681, EC 2.3.1.9, 2.3.1.16
   Acetyl-CoA + OPC6-CoA <-> CoA + 3-Oxo-OPC8-CoA  (cytosol)
   Genes: gnl_DSMZ_unitig_0_quiver_consensus_1456255_1457514 or gnl_DSMZ_unitig_0_quiver_consensus_2229361_2230407
   KEGG R07891; MetaNetX MNXR111474

19. rxn07680, EC 1.1.1.35
   NAD + 3-Hydroxy-OPC8-CoA <-> H+ + NADH + 3-Oxo-OPC8-CoA  (cytosol)
   Genes: gnl_DSMZ_unitig_0_quiver_consensus_41105_43258
   KEGG R07890; MetaNetX MNXR111473

20. rxn07685, EC 2.3.1.9, 2.3.1.16
   Acetyl-CoA + OPC4-CoA <-> CoA + 3-Oxo-OPC6-CoA  (cytosol)
   Genes: gnl_DSMZ_unitig_0_quiver_consensus_1456255_1457514 or gnl_DSMZ_unitig_0_quiver_consensus_2229361_2230407
   KEGG R07895; MetaNetX MNXR111478

21. rxn07684, EC 1.1.1.35
   NAD + 3-Hydroxy-OPC6-CoA <-> H+ + NADH + 3-Oxo-OPC6-CoA  (cytosol)
   Genes: gnl_DSMZ_unitig_0_quiver_consensus_41105_43258
   KEGG R07894; MetaNetX MNXR111477

22. rxn07689, EC 2.3.1.9, 2.3.1.16
   Acetyl-CoA + (+)-7-Isojasmonic acid CoA <-> CoA + 3-Oxo-OPC4-CoA  (cytosol)
   Genes: gnl_DSMZ_unitig_0_quiver_consensus_1456255_1457514 or gnl_DSMZ_unitig_0_quiver_consensus_2229361_2230407
   KEGG R07899; MetaNetX MNXR111482

23. rxn07688, EC 1.1.1.35
   NAD + 3-Hydroxy-OPC4-CoA <-> H+ + NADH + 3-Oxo-OPC4-CoA  (cytosol)
   Genes: gnl_DSMZ_unitig_0_quiver_consensus_41105_43258
   KEGG R07898; MetaNetX MNXR111481

24. rxn07727, EC 2.3.1.9, 2.3.1.16
   Acetyl-CoA + (4Z,7Z,10Z,13Z,16Z,19Z)-Docosahexaenoyl-CoA <-> CoA + (6Z,9Z,12Z,15Z,18Z,21Z)-3-Oxotetracosahexa-6,9,12,15,18,21-enoyl-CoA  (cytosol)
   Genes: gnl_DSMZ_unitig_0_quiver_consensus_1456255_1457514 or gnl_DSMZ_unitig_0_quiver_consensus_2229361_2230407
   KEGG R07937; MetaNetX MNXR111520

25. rxn07743, EC 2.3.1.9, 2.3.1.16
   Acetyl-CoA + (4Z,7Z,10Z,13Z,16Z)-Docosapentaenoyl-CoA <-> CoA + (6Z,9Z,12Z,15Z,18Z)-3-Oxotetracosapenta-6,9,12,15,18-enoyl-CoA  (cytosol)
   Genes: gnl_DSMZ_unitig_0_quiver_consensus_1456255_1457514 or gnl_DSMZ_unitig_0_quiver_consensus_2229361_2230407
   KEGG R07953; MetaNetX MNXR111536

26. 7-methyl-3-oxo-6-octenoyl-CoA:acetyl-CoA C-acyltransferase, EC 2.3.1.9, 2.3.1.16
   CoA + 7-Methyl-3-oxo-6-octenoyl-CoA <-> Acetyl-CoA + 5-Methylhex-4-enoyl-CoA  (cytosol)
   Genes: gnl_DSMZ_unitig_0_quiver_consensus_1456255_1457514 or gnl_DSMZ_unitig_0_quiver_consensus_2229361_2230407
   KEGG R08091; MetaNetX MNXR111670

27. 3-methylcrotonyl-CoA:acetyl-CoA C-acyltransferase, EC 2.3.1.9, 2.3.1.16
   CoA + 5-Methyl-3-oxo-4-hexenoyl-CoA <-> H+ + Acetyl-CoA + Dimethylacryloyl-CoA  (cytosol)
   Genes: gnl_DSMZ_unitig_0_quiver_consensus_1456255_1457514 or gnl_DSMZ_unitig_0_quiver_consensus_2229361_2230407
   KEGG R08095; MetaNetX MNXR111674

28. Cholesterol:oxygen oxidoreductase, EC 1.1.3.6
   O2 + Cholesterol -> H2O2 + Cholestenone  (cytosol)
   Genes: gnl_DSMZ_unitig_0_quiver_consensus_124192_122753
   KEGG R01459; MetaNetX MNXR107006

29. 3beta-Hydroxyandrost-5-en-17-one:NAD+ 3-oxidoreductase/delta5-delta-4 isomerase, EC 5.3.3.1
   NAD + DHA <-> H+ + NADH + Androstenedione  (cytosol)
   Genes: gnl_DSMZ_unitig_0_quiver_consensus_124192_122753
   KEGG R01837; MetaNetX MNXR107198

30. 3beta-Hydroxyandrost-5-en-17-one:NADP+ 3-oxidoreductase, EC 5.3.3.1
   NADP + DHA <-> H+ + NADPH + Androstenedione  (cytosol)
   Genes: gnl_DSMZ_unitig_0_quiver_consensus_124192_122753

31. (S)-3-Hydroxybutanoyl-CoA:NAD+ oxidoreductase, EC 1.1.1.35
   NAD + (S)-3-Hydroxybutyryl-CoA <-> H+ + NADH + Acetoacetyl-CoA  (cytosol)
   Genes: gnl_DSMZ_unitig_0_quiver_consensus_41105_43258
   KEGG R01975; MetaNetX MNXR100541

32. Pregnenolone:NAD+ 3-oxidoreductase, EC 5.3.3.1
   NAD + Pregnenolone <-> H+ + NADH + Progesterone  (cytosol)
   Genes: gnl_DSMZ_unitig_0_quiver_consensus_124192_122753
   KEGG R02216; MetaNetX MNXR107382

33. Pregnenolone:NADP+ 3-oxidoreductase, EC 5.3.3.1
   NADP + Pregnenolone <-> H+ + NADPH + Progesterone  (cytosol)
   Genes: gnl_DSMZ_unitig_0_quiver_consensus_124192_122753

34. Testosterone delta5-delat4-isomerase, EC 5.3.3.1
   H+ + NADH + Testosterone <-> NAD + Androstenediol  (cytosol)
   Genes: gnl_DSMZ_unitig_0_quiver_consensus_124192_122753
   KEGG R02499; MetaNetX MNXR107545

35. Testosterone delta5-delat4-isomerase, EC 5.3.3.1
   H+ + NADPH + Testosterone <-> NADP + Androstenediol  (cytosol)
   Genes: gnl_DSMZ_unitig_0_quiver_consensus_124192_122753

36. 3-Oxo-delta5-steroid delta5-delat4-isomerase, EC 5.3.3.1
   3-Oxo-delta5-steroid <-> 3-Oxo-delta4-steroid  (cytosol)
   Genes: gnl_DSMZ_unitig_0_quiver_consensus_124192_122753
   KEGG R02644; MetaNetX MNXR107639

37. Cortisol delta5-delat4-isomerase, EC 5.3.3.1
   H+ + NADH + Cortisol <-> NAD + 11beta,17alpha,21-Trihydroxypregnenolone  (cytosol)
   Genes: gnl_DSMZ_unitig_0_quiver_consensus_124192_122753
   KEGG R02840; MetaNetX MNXR107768

38. Cortisol delta5-delat4-isomerase, EC 5.3.3.1
   H+ + NADPH + Cortisol <-> NADP + 11beta,17alpha,21-Trihydroxypregnenolone  (cytosol)
   Genes: gnl_DSMZ_unitig_0_quiver_consensus_124192_122753

39. 17alpha-Hydroxypregnenolone:NAD+ 3-oxidoreductase, EC 5.3.3.1
   NAD + 17alpha-Hydroxypregnenolone <-> H+ + NADH + 17alpha-Hydroxyprogesterone  (cytosol)
   Genes: gnl_DSMZ_unitig_0_quiver_consensus_124192_122753
   KEGG R03327; MetaNetX MNXR108096

40. 17alpha-Hydroxypregnenolone:NADP+ 3-oxidoreductase, EC 5.3.3.1
   NADP + 17alpha-Hydroxypregnenolone <-> H+ + NADPH + 17alpha-Hydroxyprogesterone  (cytosol)
   Genes: gnl_DSMZ_unitig_0_quiver_consensus_124192_122753

41. 21-Hydroxypregnenolone:NAD+ 3-oxidoreductase, EC 5.3.3.1
   NAD + 21-Hydroxypregnenolone <-> H+ + NADH + DOC  (cytosol)
   Genes: gnl_DSMZ_unitig_0_quiver_consensus_124192_122753
   KEGG R04163; MetaNetX MNXR108701

42. 21-Hydroxypregnenolone:NADP+ 3-oxidoreductase, EC 5.3.3.1
   NADP + 21-Hydroxypregnenolone <-> H+ + NADPH + DOC  (cytosol)
   Genes: gnl_DSMZ_unitig_0_quiver_consensus_124192_122753

43. 16alpha-Hydroxyandrost-4-ene-3,17-dione delta5-delat4-isomerase, EC 5.3.3.1
   H+ + NADH + 4-Androsten-16alpha-ol-3,17-dione <-> NAD + 16alpha-Hydroxydehydroepiandrosterone  (cytosol)
   Genes: gnl_DSMZ_unitig_0_quiver_consensus_124192_122753
   KEGG R04678; MetaNetX MNXR109040

44. 16alpha-Hydroxyandrost-4-ene-3,17-dione delta5-delat4-isomerase, EC 5.3.3.1
   H+ + NADPH + 4-Androsten-16alpha-ol-3,17-dione <-> NADP + 16alpha-Hydroxydehydroepiandrosterone  (cytosol)
   Genes: gnl_DSMZ_unitig_0_quiver_consensus_124192_122753

45. 3alpha,7alpha,24-trihydroxy-5beta-cholestanoyl-CoA:NAD+ oxidoreductase, EC 1.1.1.35
   NAD + 3alpha,7alpha,24-Trihydroxy-5beta-cholestanoyl-CoA <-> H+ + NADH + 3alpha,7alpha-Dihydroxy-5beta-24-oxocholestanoyl-CoA  (cytosol)
   Genes: gnl_DSMZ_unitig_0_quiver_consensus_41105_43258
   KEGG R04810; MetaNetX MNXR109134

46. acetyl-CoA C-acyltransferase, putative / 3-ketoacyl-CoA thiolase, putative, EC 2.3.1.9, 2.3.1.16
   CoA + 3alpha,7alpha-Dihydroxy-5beta-24-oxocholestanoyl-CoA -> Propionyl-CoA + Chenodeoxyglycocholoyl-CoA  (cytosol)
   Genes: gnl_DSMZ_unitig_0_quiver_consensus_1456255_1457514 or gnl_DSMZ_unitig_0_quiver_consensus_2229361_2230407

47. 3alpha,7alpha,12alpha-trihydroxy-5beta-cholanoyl-CoA:propanoyl-CoA C-acyltransferase, EC 2.3.1.176, 2.3.1.154
   Propionyl-CoA + Choloyl-CoA <-> CoA + 3alpha,7alpha,12alpha-Trihydroxy-5beta-24-oxocholestanoyl-CoA  (cytosol)
   Genes: gnl_DSMZ_unitig_0_quiver_consensus_39862_41064
   KEGG R03719; MetaNetX MNXR108369

48. 3alpha,7alpha,12alpha,24-tetrahydroxy-5beta-cholestanoyl-CoA:NAD+ oxidoreductase, EC 1.1.1.35
   NAD + 3alpha,7alpha,12alpha,24-Tetrahydroxy-5beta-cholestanoyl-CoA <-> H+ + NADH + 3alpha,7alpha,12alpha-Trihydroxy-5beta-24-oxocholestanoyl-CoA  (cytosol)
   Genes: gnl_DSMZ_unitig_0_quiver_consensus_41105_43258
   KEGG R04812; MetaNetX MNXR109136

49. 3alpha,7alpha,12alpha,24-tetrahydroxy-5beta-cholestanoyl-CoA:NAD+ oxidoreductase, EC 1.1.1.35
   NAD + (24R,25R)-3alpha,7alpha,12alpha,24-Tetrahydroxy-5beta-cholestan-26- oyl-CoA <-> H+ + NADH + 3alpha,7alpha,12alpha-Trihydroxy-5beta-24-oxocholestanoyl-CoA  (cytosol)
   Genes: gnl_DSMZ_unitig_0_quiver_consensus_41105_43258

50. 4,8,12-Trimethyltridecanoyl-CoA:propanoyl-CoA C2-4,8,12-trimethyltridecanoyltransferase, EC 2.3.1.176, 2.3.1.154
   Propionyl-CoA + 4,8,12-Trimethyltridecanoyl-CoA <-> CoA + 3-Oxopristanoyl-CoA  (cytosol)
   Genes: gnl_DSMZ_unitig_0_quiver_consensus_39862_41064
   KEGG R05330; MetaNetX MNXR109488

51. Propanoyl-CoA:acetyl-CoA C-acyltransferase, EC 2.3.1.176, 2.3.1.154
   Propionyl-CoA + Chenodeoxycholoyl-CoA <-> CoA + 3alpha,7alpha-Dihydroxy-5beta-24-oxocholestanoyl-CoA  (cytosol)
   Genes: gnl_DSMZ_unitig_0_quiver_consensus_39862_41064
   KEGG R04811; MetaNetX MNXR109135

52. 11-Deoxycortisol delta5-delat4-isomerase, EC 5.3.3.1
   H+ + NADH + Cortodoxone <-> NAD + 17alpha,21-Dihydroxypregnenolone  (cytosol)
   Genes: gnl_DSMZ_unitig_0_quiver_consensus_124192_122753
   KEGG R04849; MetaNetX MNXR109163

53. 11-Deoxycortisol delta5-delat4-isomerase, EC 5.3.3.1
   H+ + NADPH + Cortodoxone <-> NADP + 17alpha,21-Dihydroxypregnenolone  (cytosol)
   Genes: gnl_DSMZ_unitig_0_quiver_consensus_124192_122753

54. (3S)-3-Hydroxyacyl-CoA:NAD+ oxidoreductase, EC 1.1.1.35
   NAD + (Hydroxymethylphenyl)succinyl-CoA <-> H+ + NADH + Benzoylsuccinyl-CoA  (cytosol)
   Genes: gnl_DSMZ_unitig_0_quiver_consensus_41105_43258
   KEGG R05575; MetaNetX MNXR109693

55. (S)-3-hydroxyacyl-CoA:NAD+ oxidoreductase, EC 1.1.1.35
   H+ + NADH + 3-Oxoadipyl-CoA -> NAD + (3S)-3-Hydroxyadipyl-CoA  (cytosol)
   Genes: gnl_DSMZ_unitig_0_quiver_consensus_41105_43258
   KEGG R06941; MetaNetX MNXR100555

56. Delta5-3-ketosteroid isomerase, EC 5.3.3.1
   Campesterol <-> Campest-4-en-3beta-ol  (cytosol)
   Genes: gnl_DSMZ_unitig_0_quiver_consensus_124192_122753
   MetaNetX MNXR111066

57. 3-hydroxy-5-methylhex-4-enoyl-CoA:NAD+ oxidoreductase, EC 1.1.1.35
   NAD + 3-Hydroxy-5-methylhex-4-enoyl-CoA <-> H+ + NADH + 5-Methyl-3-oxo-4-hexenoyl-CoA  (cytosol)
   Genes: gnl_DSMZ_unitig_0_quiver_consensus_41105_43258
   KEGG R08094; MetaNetX MNXR111673

58. 3-hydroxyacyl-CoA dehydrogenase (3-oxooctadecanoyl-CoA), EC 1.1.1.35
   NAD + (S)-3-Hydroxyoctadecanoyl-CoA -> H+ + NADH + 3-Oxostearoyl-CoA  (cytosol)
   Genes: gnl_DSMZ_unitig_0_quiver_consensus_41105_43258

59. 3-ketoacyl-CoA thiolase, EC 2.3.1.9, 2.3.1.16
   CoA + 3-Oxostearoyl-CoA -> H+ + Acetyl-CoA + Palmitoyl-CoA  (cytosol)
   Genes: gnl_DSMZ_unitig_0_quiver_consensus_1456255_1457514 or gnl_DSMZ_unitig_0_quiver_consensus_2229361_2230407

60. 3-Hydroxy-2-methylpropanoate:NAD+ oxidoreductase, EC 1.1.1.35
   NAD + (2R)-3-hydroxy-2-methylpropanoate <-> H+ + NADH + (2S)-2-methyl-3-oxopropanoate  (cytosol)
   Genes: gnl_DSMZ_unitig_0_quiver_consensus_41105_43258

Genes: gnl_DSMZ_unitig_0_quiver_consensus_1456255_1457514, gnl_DSMZ_unitig_0_quiver_consensus_2229361_2230407, gnl_DSMZ_unitig_0_quiver_consensus_124192_122753, gnl_DSMZ_unitig_0_quiver_consensus_41105_43258, gnl_DSMZ_unitig_0_quiver_consensus_39862_41064